One subsystem of 1946109.0 (lanl/friendlyNets), a genome-scale metabolic model of Bifidobacterium sp. UBA6881: 10 reactions and 7 genes.
The model file names no subsystems; reactions are grouped by the subsystem or pathway that their identifiers have in BiGG, VMH, KEGG or MetaCyc, so a group may be only a fragment of its pathway.

reaction | equation | compartment | EC | gene rule | PMID
N-Acetyl-D-glucosamine-6-phosphate amidohydrolase | N-Acetyl-D-glucosamine 6-phosphate + H2O ⇌ Acetate + D-Glucosamine phosphate | cytosol | 3.5.1.25 | WP_267451094.1 | -
D-glucosamine-6-phosphate aminohydrolase (ketol isomerizing) | H2O + D-Glucosamine phosphate → NH3 + D-fructose-6-phosphate | cytosol | 3.5.99.6 | WP_267400982.1 | -
D-Glucosamine 1-phosphate 1,6-phosphomutase | D-Glucosamine1-phosphate ⇌ D-Glucosamine phosphate | cytosol | 5.4.2.10 | WP_220236956.1 | -
UDP-N-acetylmuramate:NADP+ oxidoreductase | NADP + UDP-MurNAc ⇌ UDP-N-acetylglucosamine enolpyruvate + NADPH + H+ | cytosol | 1.1.1.158, 1.3.1.98 | WP_267450816.1 | -
Acetyl-CoA:D-glucosamine-1-phosphate N-acetyltransferase | D-Glucosamine1-phosphate + Acetyl-CoA → N-Acetyl-D-glucosamine1-phosphate + CoA + H+ | cytosol | 2.3.1.157 | WP_267450575.1 and WP_267450575.1 | -
UTP:N-acetyl-alpha-D-glucosamine-1-phosphate uridylyltransferase | UTP + N-Acetyl-D-glucosamine1-phosphate → PPi + UDP-N-acetylglucosamine | cytosol | 2.7.7.23 | WP_267450575.1 and WP_267450575.1 | -
Phosphoenolpyruvate:UDP-N-acetyl-D-glucosamine 1-carboxyvinyl-transferase | UDP-N-acetylglucosamine + Phosphoenolpyruvate → Phosphate + UDP-N-acetylglucosamine enolpyruvate | cytosol | 2.5.1.7 | WP_267451018.1 | -
UDP-N-acetyl-D-glucosamine 4-epimerase | UDP-N-acetylglucosamine → UDP-N-acetyl-D-galactosamine | cytosol | 5.1.3.2, 5.1.3.7 | - | -
UDP-N-acetyl-D-glucosamine 2-epimerase | UDP-N-acetylglucosamine → UDP-N-acetyl-D-mannosamine | cytosol | 5.1.3.14 | - | -
N-acetyl-D-glucosamine 2-epimerase | N-Acetyl-D-glucosamine ⇌ N-Acetyl-D-mannosamine | cytosol | 2.7.1.59, 5.1.3.8 | WP_267451108.1 | -

Subsystem: Amino sugar and nucleotide sugar metabolism